Path2Models BMID000000141574: Ethylbenzene degradation
Organism: Bacillus megaterium (strain DSM 319)
1 reaction and 2 genes.
The model assigns no subsystems; reactions are grouped by the KEGG pathway of their KEGG reaction, so a group may be only a fragment of its pathway. Arrows are two-way because the pipeline did not curate directions.

- CoA + 3-oxo-3-phenylpropionyl-CoA <=> acetyl-CoA(4-) + benzoyl-CoA in the intracellular. R05506 (EC 2.3.1.-, 2.3.1.16), encoded by BMD_4991 or BMD_2872.

Genes: BMD_4991, BMD_2872